sphingosine and sphingosine-1-phosphate metabolism in an organism or community that the file does not name
Subsystem of filtered-Reactions.tbl (DriesClose/Validation-PaRMMoSaHN), a genome-scale metabolic model of an organism or community that the file does not name. It holds 29 reactions and 11 genes.

reaction | equation | compartment | EC | gene rule | PMID
rxn00196_c0: 2,5-dioxopentanoate:NADP+ 5-oxidoreductase | H2O + NADP + 2,5-Dioxopentanoate ⇌ 2 H+ + 2-Oxoglutarate + NADPH | cytosol | 1.2.1.26 | HFBJIN_04055 or HFBJIN_10130 or HFBJIN_11770 or HFBJIN_13430 or HFBJIN_25270 | -
rxn00506_c0: Acetaldehyde:NAD+ oxidoreductase | H2O + NAD + Acetaldehyde → 2 H+ + NADH + Acetate | cytosol | 1.2.1.5 | HFBJIN_04055 or HFBJIN_10130 or HFBJIN_11770 or HFBJIN_13430 or HFBJIN_25270 | -
rxn00653_c0: 3-aminopropanal:NAD+ oxidoreductase | 2 H+ + NADH + beta-Alanine ⇌ H2O + NAD + 3-Aminopropanal | cytosol | 1.2.1.19, 1.5.1.35 | HFBJIN_04055 or HFBJIN_10130 or HFBJIN_11770 or HFBJIN_13430 or HFBJIN_25270 | -
rxn00945_c0: hexadecanoyl-CoA:NADP+ trans-2-oxidoreductase | H+ + NADPH + (2E)-Hexadecenoyl-CoA → NADP + Palmitoyl-CoA | cytosol | 1.3.1.8 | HFBJIN_14920 | -
rxn01286_c0: D-Glyceraldehyde:NAD+ oxidoreductase | H2O + NAD + D-Glyceraldehyde → 2 H+ + NADH + Glycerate | cytosol | 1.2.1.3, 1.1.1.70 | HFBJIN_04055 or HFBJIN_10130 or HFBJIN_11770 or HFBJIN_13430 or HFBJIN_25270 | -
rxn01459_c0: 4-Aminobutyraldehyde:NAD+ oxidoreductase | H2O + NADP + 4-Aminobutanal → 2 H+ + NADPH + GABA | cytosol | 1.2.1.3, 1.1.1.70 | HFBJIN_04055 or HFBJIN_10130 or HFBJIN_11770 or HFBJIN_13430 or HFBJIN_25270 | -
rxn01782_c0: hexadecanal:NADP+ delta2-oxidoreductase | H+ + NADPH + 2-trans-Hexadecenal → NADP + Hexadecanal | cytosol | 1.3.1.27 | HFBJIN_02175 or HFBJIN_04615 or HFBJIN_04645 or HFBJIN_06815 or HFBJIN_13345 | -
rxn01851_c0: 4-aminobutanal:NAD+ 1-oxidoreductase | H2O + NAD + 4-Aminobutanal → 2 H+ + NADH + GABA | cytosol | 1.2.1.19, 1.5.1.35 | HFBJIN_04055 or HFBJIN_10130 or HFBJIN_11770 or HFBJIN_13430 or HFBJIN_25270 | -
rxn01937_c0: Indole-3-acetaldehyde:NAD+ oxidoreductase | H2O + NAD + Indoleacetaldehyde ⇌ 2 H+ + NADH + Indoleacetate | cytosol | 1.2.1.3, 1.1.1.70 | HFBJIN_04055 or HFBJIN_10130 or HFBJIN_11770 or HFBJIN_13430 or HFBJIN_25270 | -
rxn02106_c0: 2-Propyn-1-al:NAD+ oxidoreductase | H2O + NAD + 2-Propyn-1-al ⇌ 2 H+ + NADH + Propynoate | cytosol | 1.2.1.3, 1.1.1.70 | HFBJIN_04055 or HFBJIN_10130 or HFBJIN_11770 or HFBJIN_13430 or HFBJIN_25270 | -
rxn02122_c0: D-Glucuronolactone:NAD+ oxidoreductase | 2 H2O + NAD + Glucurone → 3 H+ + NADH + D-Glucarate | cytosol | 1.2.1.3, 1.1.1.70 | HFBJIN_04055 or HFBJIN_10130 or HFBJIN_11770 or HFBJIN_13430 or HFBJIN_25270 | -
rxn02350_c0: 4-Trimethylammoniobutanal:NAD+ 1-oxidoreductase | H2O + NAD + 4-Trimethylammoniobutanal ⇌ 2 H+ + NADH + gamma-butyrobetaine | cytosol | 1.2.1.47 | HFBJIN_04055 or HFBJIN_10130 or HFBJIN_11770 or HFBJIN_13430 or HFBJIN_25270 | -
rxn02364_c0: 3,4-Dihydroxyphenylacetaldehyde:NAD+ oxidoreductase | H2O + NAD + Protocatechuatealdehyde ⇌ 2 H+ + NADH + Homoprotocatechuate | cytosol | 1.2.1.29 | HFBJIN_04055 or HFBJIN_10130 or HFBJIN_11770 or HFBJIN_13430 or HFBJIN_25270 | -
rxn02678_c0: trans-Oct-2-enoyl-CoA reductase | H+ + NADPH + (2E)-Octenoyl-CoA → NADP + Octanoyl-CoA | cytosol | 1.3.1.8 | HFBJIN_14920 | -
rxn02719_c0: trans-Dodec-2-enoyl-CoA reductase | H+ + NADPH + (2E)-Dodecenoyl-CoA → NADP + Lauroyl-CoA | cytosol | 1.3.1.8 | HFBJIN_14920 | -
rxn02729_c0: (S)-Methylmalonate semialdehyde:NAD+ oxidoreductase | H2O + NAD + 3-Oxo-2-methylpropanoate ⇌ 2 H+ + NADH + Methylmalonate | cytosol | 1.2.1.3, 1.1.1.70 | HFBJIN_04055 or HFBJIN_10130 or HFBJIN_11770 or HFBJIN_13430 or HFBJIN_25270 | -
rxn02802_c0: trans-Tetradec-2-enoyl-CoA reductase | H+ + NADPH + (2E)-Tetradecenoyl-CoA → NADP + Myristoyl-CoA | cytosol | 1.3.1.8 | HFBJIN_14920 | -
rxn02853_c0: Imidazole acetaldehyde:NAD+ oxidoreductase | H2O + NAD + Imidazole acetaldehyde ⇌ 2 H+ + NADH + 4-Imidazoleacetate | cytosol | 1.2.1.3, 1.1.1.70 | HFBJIN_04055 or HFBJIN_10130 or HFBJIN_11770 or HFBJIN_13430 or HFBJIN_25270 | -
rxn03106_c0: 3alpha,7alpha-Dihydroxy-5beta-cholestan-26-al:NAD+ oxidoreductase | H2O + NAD + 3alpha,7alpha-Dihydroxy-5beta-cholestan-26-al ⇌ 2 H+ + NADH + 3alpha,7alpha-Dihydroxy-5beta-cholestanate | cytosol | 1.2.1.3, 1.1.1.70 | HFBJIN_04055 or HFBJIN_10130 or HFBJIN_11770 or HFBJIN_13430 or HFBJIN_25270 | -
rxn03252_c0: trans-Dec-2-enoyl-CoA reductase | H+ + NADPH + (2E)-Decenoyl-CoA → NADP + Decanoyl-CoA | cytosol | 1.3.1.8 | HFBJIN_14920 | -
rxn03335_c0: 3,4-Dihydroxymandelaldehyde:NAD+ oxidoreductase | H2O + NAD + 3,4-Dihydroxymandelaldehyde ⇌ 2 H+ + NADH + Dihydroxymandelic acid | cytosol | 1.2.1.5 | HFBJIN_04055 or HFBJIN_10130 or HFBJIN_11770 or HFBJIN_13430 or HFBJIN_25270 | -
rxn03343_c0: 3-Methoxy-4-hydroxyphenylglycolaldehyde:NAD+ oxidoreductase | H2O + NAD + 3-Methoxy-4-hydroxyphenylglycolaldehyde ⇌ 2 H+ + NADH + Vanillylmandelic acid | cytosol | 1.2.1.5 | HFBJIN_04055 or HFBJIN_10130 or HFBJIN_11770 or HFBJIN_13430 or HFBJIN_25270 | -
rxn03354_c0: 5-Hydroxyindoleacetaldehyde:NAD+ oxidoreductase | H2O + NAD + 5-Hydroxyindoleacetaldehyde ⇌ 2 H+ + NADH + 5-Hydroxyindoleacetate | cytosol | 1.2.1.3, 1.1.1.70 | HFBJIN_04055 or HFBJIN_10130 or HFBJIN_11770 or HFBJIN_13430 or HFBJIN_25270 | -
rxn03423_c0: N4-Acetylaminobutanal:NAD+ oxidoreductase | H2O + NAD + N4-Acetylaminobutanal ⇌ 2 H+ + NADH + 4-Acetamidobutanoate | cytosol | 1.2.1.3, 1.1.1.70 | HFBJIN_04055 or HFBJIN_10130 or HFBJIN_11770 or HFBJIN_13430 or HFBJIN_25270 | -
rxn03598_c0: Chloroacetaldehyde:NAD+ oxidoreductase | H2O + NAD + 2-Chloroethanal ⇌ 2 H+ + NADH + Chloroacetic acid | cytosol | 1.2.1.3, 1.1.1.70 | HFBJIN_04055 or HFBJIN_10130 or HFBJIN_11770 or HFBJIN_13430 or HFBJIN_25270 | -
rxn04234_c0: Aldehyde:NAD+ oxidoreductase | H2O + NAD + Perillaldehyde ⇌ 2 H+ + NADH + Perillic acid | cytosol | 1.2.1.3, 1.1.1.70 | HFBJIN_04055 or HFBJIN_10130 or HFBJIN_11770 or HFBJIN_13430 or HFBJIN_25270 | -
rxn04793_c0: trans-Hex-2-enoyl-CoA reductase | H+ + NADPH + (2E)-Hexenoyl-CoA → NADP + Hexanoyl-CoA | cytosol | 1.3.1.8 | HFBJIN_14920 | -
rxn09975_c0: 1-octanal dehydrogenase (NAD+) | H2O + NAD + octanal ⇌ 2 H+ + NADH + octanoate | cytosol | 1.2.1.3, 1.1.1.70 | HFBJIN_04055 or HFBJIN_10130 or HFBJIN_11770 or HFBJIN_13430 or HFBJIN_25270 | -
rxn33160_c0: 3-Butyn-1-al:NAD+ oxidoreductase | H2O + NAD + 3-Butyn-1-al ⇌ 2 H+ + NADH + 3-Butynoate | cytosol | 1.2.1.3, 1.1.1.70 | HFBJIN_04055 or HFBJIN_10130 or HFBJIN_11770 or HFBJIN_13430 or HFBJIN_25270 | -